A KEGG organism pathway
Organism: Wolbachia endosymbiont of Corcyra cephalonica (Prokaryotes > Bacteria > Alphaproteobacteria > Wolbachia)
The steps and any description are KEGG's general ones. This genome's genes are matched to them by orthology.

## Reactions
1-Acyl-sn-glycerol 3-phosphate => Phosphatidate. Phosphatidate + CoA <=> 1-Acyl-sn-glycerol 3-phosphate + Acyl-CoA (R02241, EC 2.3.1.51). Catalysed by 1-acyl-sn-glycerol-3-phosphate acyltransferase: LOK48_03230.
Acyl phosphate + sn-Glycerol 3-phosphate => 1-Acyl-sn-glycerol 3-phosphate. Acyl phosphate + sn-Glycerol 3-phosphate <=> 1-Acyl-sn-glycerol 3-phosphate + Orthophosphate (R12241, EC 2.3.1.275). Catalysed by acyl phosphate:glycerol-3-phosphate acyltransferase: plsY (LOK48_05620).
1,2-Diacyl-sn-glycerol => Phosphatidate. ATP + 1,2-Diacyl-sn-glycerol <=> ADP + Phosphatidate (R02240, EC 2.7.1.107). Catalysed by diacylglycerol kinase (ATP): LOK48_04880.
Acyl-[acyl-carrier protein] => Acyl phosphate. Acyl-[acyl-carrier protein] + Orthophosphate <=> Acyl phosphate + Acyl-carrier protein (R12240, EC 2.3.1.274). Catalysed by phosphate acyltransferase: plsX (LOK48_05205).

Name of this pathway: Glycerolipid metabolism - Wolbachia endosymbiont of Corcyra cephalonica
KEGG pathway wee00561
Class: Metabolism > Lipid metabolism
